Ubiquinone and other terpenoid-quinone biosynthesis in Bartonella bacilliformis
Subsystem of 774.13 (emmamglass/PATHGENN), a genome-scale metabolic model of Bartonella bacilliformis. It holds 16 reactions and 12 genes.
The model file names no subsystems; reactions are grouped by the subsystem or pathway that their identifiers have in BiGG, VMH, KEGG or MetaCyc, so a group may be only a fragment of its pathway.
The model names genes by KEGG entries, such as kfl:Kfla_2724. These are probably homologs, not this organism's own genes.

- S-Adenosyl-L-methionine + 2-Octaprenyl-3-methyl-5-hydroxy-6-methoxy-1,4-benzoquinone ⇌ S-Adenosyl-homocysteine + Ubiquinone-8 + 3 H+ in the cytosol. R05614 (EC 2.1.1.64), encoded by kfl:Kfla_2724 or bbk:BARBAKC583_0369.
- 2-Octaprenyl-6-hydroxyphenol + S-Adenosyl-L-methionine ⇌ 2-Octaprenyl-6-methoxyphenol + S-Adenosyl-homocysteine + H+ in the cytosol. S-Adenosyl-L-Methionine:3-(All-Trans-Octaprenyl)Benzene-1,2-Diol 2-O-Methyltransferase (EC 2.1.1.222), encoded by kfl:Kfla_2724 or bbk:BARBAKC583_0369.
- 3-Polyprenylcatechol + S-Adenosyl-L-methionine ⇌ 2-Polyprenyl-6-methoxyphenol + S-Adenosyl-homocysteine + H+ in the cytosol. S-Adenosyl-L-Methionine:3-Polyprenylcatechol 1-O-Methyltransferase; (EC 2.1.1.-, 2.1.1.222), encoded by kfl:Kfla_2724 or bbk:BARBAKC583_0369.
- 2-Polyprenyl-3-methyl-5-hydroxy-6-methoxy-1,4-benzoquinone + S-Adenosyl-L-methionine ⇌ Q + S-Adenosyl-homocysteine in the cytosol. R08781 (EC 2.1.1.114, 2.1.1.64), encoded by kfl:Kfla_2724 or bbk:BARBAKC583_0369.
- S-Adenosyl-L-methionine + 2-Polyprenyl-6-methoxy-1,4-benzoquinone ⇌ 2-Polyprenyl-3-methyl-6-methoxy-1,4-benzoquinone + S-Adenosyl-homocysteine + H+ in the cytosol. R08774 (EC 2.1.1.201), encoded by bbk:BARBAKC583_1347.
- 2dmmq7 + S-Adenosyl-L-methionine ⇌ S-Adenosyl-homocysteine + H+ + mql7 in the cytosol. S-Adenosyl-L-Methione:Demethylmenaquinone Methyltransferase (EC 2.1.1.163), encoded by bbk:BARBAKC583_1347.
- Demethylmenaquinol + S-Adenosyl-L-methionine ⇌ S-Adenosyl-homocysteine + H+ + Menaquinol in the cytosol. S-adenosyl-L-methione:demethylmenaquinol methyltransferase (EC 2.1.1.163), encoded by bbk:BARBAKC583_1347.
- mql7 + NADH + H+ ⇌ Menaquinol + NAD in the cytosol. Nadh:Menaquinone Oxidoreductase (EC 1.6.5.2), encoded by esj:SJ05684_b55300 or dat:HRM2_16600 or mpw:MPR_3659.
- O2 + 2-Polyprenyl-6-methoxyphenol ⇌ 2-Polyprenyl-6-methoxy-1,4-benzoquinone + H2O in the cytosol. R08773 (EC 1.14.13.-), encoded by bbk:BARBAKC583_0816 or bbk:BARBAKC583_0092.
- L-Tyrosine + 2-Oxoglutarate ⇌ p-hydroxyphenylpyruvate + L-Glutamate in the cytosol. Tyrosine Transaminase (EC 2.6.1.1, 2.6.1.5, 2.6.1.57), encoded by bbk:BARBAKC583_0979.
- Chorismate → 4-Hydroxybenzoate + Pyruvate in the cytosol. chorismate pyruvate-lyase (4-hydroxybenzoate-forming) (EC 4.1.3.40), encoded by bbk:BARBAKC583_0971.
- Farnesylfarnesylgeraniol + 4-Hydroxybenzoate → 3-Octaprenyl-4-hydroxybenzoate + PPi + H+ in the cytosol. All-Trans-Octaprenyl-Diphosphate:4-Hydroxybenzoate 3-Octaprenyltransferase (EC 2.5.1.-, 2.5.1.39), encoded by bbk:BARBAKC583_0393.
- Polyprenyl diphosphate + 4-Hydroxybenzoate ⇌ 4-Hydroxy-3-polyprenylbenzoate + PPi + H+ in the cytosol. Polyisopentenylpyrolinate:4-hydroxybenzoate nonaprenyltransferase (EC 2.5.1.-, 2.5.1.39), encoded by bbk:BARBAKC583_0393.
- 4-Hydroxybenzoyl-CoA + H2O → CoA + H+ + 4-Hydroxybenzoate in the cytosol. 4-Hydroxybenzoyl-CoA hydrolase (EC 3.1.2.23), encoded by axe:P40_15100.
- 2-Octaprenyl-6-methoxy-1,4-benzoquinone + S-Adenosyl-L-methionine → 2-Octaprenyl-3-methyl-6-methoxy-1,4-benzoquinone + S-Adenosyl-homocysteine + H+ in the cytosol. rxn03397_c (EC 2.1.1.201), encoded by bbk:BARBAKC583_1347.
- Demethylphylloquinone + S-Adenosyl-L-methionine → Vitamin K1 + S-Adenosyl-homocysteine + H+ in the cytosol. rxn04674 (EC 2.1.1.163), encoded by bbk:BARBAKC583_1347.